Pathway: Vitamin B6 metabolism - Salmonella enterica subsp. enterica serovar Cubana
KEGG pathway seec00750
Organism: Salmonella enterica subsp. enterica serovar Cubana (Prokaryotes > Bacteria > Enterobacteria > Salmonella)
The steps and any description are KEGG's general ones. This genome's genes are matched to them by orthology.
Class: Metabolism > Metabolism of cofactors and vitamins

Pyridoxal phosphate biosynthesis, erythrose-4P => pyridoxal-P (module M00124, complete in this genome)
Step 1: D-Erythrose 4-phosphate <=> 4-Phospho-D-erythronate. D-Erythrose 4-phosphate + NAD+ + H2O <=> 4-Phospho-D-erythronate + NADH + H+ (R01825, EC 1.2.1.72). Catalysed by D-erythrose 4-phosphate dehydrogenase: gapA (CFSAN002050_21705).
Step 2: 4-Phospho-D-erythronate <=> 2-Oxo-3-hydroxy-4-phosphobutanoate. 4-Phospho-D-erythronate + NAD+ <=> 2-Oxo-3-hydroxy-4-phosphobutanoate + NADH + H+ (R04210, EC 1.1.1.290). Catalysed by erythronate-4-phosphate dehydrogenase: CFSAN002050_18785.
Step 3: 2-Oxo-3-hydroxy-4-phosphobutanoate <=> O-Phospho-4-hydroxy-L-threonine. O-Phospho-4-hydroxy-L-threonine + 2-Oxoglutarate <=> 2-Oxo-3-hydroxy-4-phosphobutanoate + L-Glutamate (R05085, EC 2.6.1.52). Catalysed by phosphoserine aminotransferase: CFSAN002050_11230.
Step 4: O-Phospho-4-hydroxy-L-threonine => 2-Amino-3-oxo-4-phosphonooxybutyrate. O-Phospho-4-hydroxy-L-threonine + NAD+ <=> 2-Amino-3-oxo-4-phosphonooxybutyrate + NADH + H+ (R05681, EC 1.1.1.262). Catalysed by 4-hydroxythreonine-4-phosphate dehydrogenase: pdxA (CFSAN002050_06905).
Step 5: 2-Amino-3-oxo-4-phosphonooxybutyrate => 3-Amino-2-oxopropyl phosphate. 2-Amino-3-oxo-4-phosphonooxybutyrate <=> 3-Amino-2-oxopropyl phosphate + CO2 (R07406, EC 1.1.1.262). Catalysed by 4-hydroxythreonine-4-phosphate dehydrogenase: pdxA.
Step 6: 3-Amino-2-oxopropyl phosphate => Pyridoxine phosphate. 3-Amino-2-oxopropyl phosphate + 1-Deoxy-D-xylulose 5-phosphate <=> Pyridoxine phosphate + Orthophosphate + 2 H2O (R05838, EC 2.6.99.2). Catalysed by pyridoxine 5-phosphate synthase: CFSAN002050_19835.
Step 7: Pyridoxine phosphate => Pyridoxal phosphate. Pyridoxine phosphate + Oxygen <=> Hydrogen peroxide + Pyridoxal phosphate (R00278, EC 1.4.3.5). Catalysed by pyridoxamine 5'-phosphate oxidase: CFSAN002050_13635.

Further reactions
  O-Phospho-4-hydroxy-L-threonine => 4-Hydroxy-L-threonine. O-Phospho-4-hydroxy-L-threonine + H2O <=> 4-Hydroxy-L-threonine + Orthophosphate (R05086, EC 4.2.3.1). Catalysed by threonine synthase: CFSAN002050_06495.
  Pyridoxal => Pyridoxal phosphate. ATP + Pyridoxal <=> ADP + Pyridoxal phosphate (R00174, EC 2.7.1.35). Catalysed by pyridoxine kinase: CFSAN002050_13645, pdxK (CFSAN002050_19120).
  Pyridoxine <=> Pyridoxal. Pyridoxine + Oxygen <=> Pyridoxal + Hydrogen peroxide (R01711, EC 1.4.3.5). Catalysed by pyridoxamine 5'-phosphate oxidase: CFSAN002050_13635.
  Pyridoxine => Pyridoxine phosphate. ATP + Pyridoxine <=> ADP + Pyridoxine phosphate (R01909, EC 2.7.1.35). Catalysed by pyridoxine kinase: CFSAN002050_13645, pdxK.
  Pyridoxamine phosphate => Pyridoxal phosphate. Pyridoxamine phosphate + H2O + Oxygen <=> Pyridoxal phosphate + Ammonia + Hydrogen peroxide (R00277, EC 1.4.3.5). Catalysed by pyridoxamine 5'-phosphate oxidase: CFSAN002050_13635.
  Pyridoxamine <=> Pyridoxal. Pyridoxamine + H2O + Oxygen <=> Pyridoxal + Ammonia + Hydrogen peroxide (R01710, EC 1.4.3.5). Catalysed by pyridoxamine 5'-phosphate oxidase: CFSAN002050_13635.
  Pyridoxamine => Pyridoxamine phosphate. ATP + Pyridoxamine <=> ADP + Pyridoxamine phosphate (R02493, EC 2.7.1.35). Catalysed by pyridoxine kinase: CFSAN002050_13645, pdxK.

Modules complete in this genome
  Pyridoxal phosphate biosynthesis, erythrose-4P => pyridoxal-P (M00124)
